Lactobacillus reuteri strain UBA625 (Tjmoutinho/Lactobacillus): Thiamine metabolism
Organism: Limosilactobacillus reuteri
7 reactions and 7 genes.
The model file names no subsystems; reactions are grouped by the subsystem or pathway that their identifiers have in BiGG, VMH, KEGG or MetaCyc, so a group may be only a fragment of its pathway.

- ATP + Toxopyrimidine <=> ADP + H+ + 4-Amino-5-phosphomethyl-2-methylpyrimidine in the cytosol. ATP:4-amino-5-hydroxymethyl-2-methylpyrimidine 5-phosphotransferase (EC 2.7.1.49), encoded by 1598_._348_._peg_._303 or 1598_._348_._peg_._837.
- ATP + H+ + 4-Amino-5-phosphomethyl-2-methylpyrimidine <=> ADP + 4-Amino-2-methyl-5-diphosphomethylpyrimidine in the cytosol. ATP:4-amino-2-methyl-5-phosphomethylpyrimidine phosphotransferase (EC 2.7.4.7), encoded by 1598_._348_._peg_._303 or 1598_._348_._peg_._837.
- 4-Methyl-5--2-phosphoethyl-thiazole + 4-Amino-2-methyl-5-diphosphomethylpyrimidine <=> PPi + Thiamine phosphate in the cytosol. 2-methyl-4-amino-5-hydroxymethylpyrimidine-diphosphate:4-methyl-5-(2-phosphoethyl)-thiazole 2-methyl-4-aminopyridine-5-methenyltransferase (EC 2.5.1.3), encoded by 1598_._348_._peg_._838.
- ATP + H+ + Thiamine phosphate <=> ADP + TPP in the cytosol. ATP:thiamin-phosphate phosphotransferase (EC 2.7.4.16), encoded by 1598_._348_._peg_._232.
- ATP + Thiamin <=> AMP + TPP + H+ in the cytosol. ATP:thiamine diphosphotransferase (EC 2.7.6.2), encoded by 1598_._348_._peg_._1115.
- Pyruvate + H+ + Glyceraldehyde3-phosphate => CO2 + 1-deoxy-D-xylulose5-phosphate in the cytosol. 1-Deoxy-D-xylulose-5-phosphate pyruvate-lyase (carboxylating) (EC 2.2.1.7), encoded by 1598_._348_._peg_._654.
- ATP + 4-Methyl-5--2-hydroxyethyl-thiazole <=> ADP + H+ + 4-Methyl-5--2-phosphoethyl-thiazole in the cytosol. ATP:4-methyl-5-(2-hydroxyethyl)-thiazole 2-phosphotransferase (EC 2.7.1.50), encoded by 1598_._348_._peg_._836.

Genes: 1598_._348_._peg_._838, 1598_._348_._peg_._303, 1598_._348_._peg_._837, 1598_._348_._peg_._1115, 1598_._348_._peg_._654, 1598_._348_._peg_._836, 1598_._348_._peg_._232